# Fructose and mannose metabolism - Streptococcus equi subsp. zooepidemicus ATCC 35246
KEGG pathway sezo00051
Organism: Streptococcus equi subsp. zooepidemicus ATCC 35246 (Prokaryotes > Bacteria > Bacilli > Streptococcus)
Projected from a reference pathway through KEGG orthologs, so not all of it need apply to this organism.
Class: Metabolism > Carbohydrate metabolism

[Reactions]
* D-Fructose 6-phosphate <=> D-Mannose 6-phosphate. D-Mannose 6-phosphate <=> D-Fructose 6-phosphate (R00772, EC 5.3.1.8). Catalysed by mannose-6-phosphate isomerase: manA (SeseC_00431).
* D-Fructose => D-Fructose 6-phosphate. ATP + D-Fructose <=> ADP + D-Fructose 6-phosphate (R00760, EC 2.7.1.4). Catalysed by fructokinase: scrK (SeseC_00430).
* D-Fructose 6-phosphate => D-Fructose 1,6-bisphosphate. ATP + D-Fructose 6-phosphate <=> ADP + D-Fructose 1,6-bisphosphate (R00756, EC 2.7.1.11). Catalysed by 6-phosphofructokinase 1: pfk (SeseC_01167).
* D-Fructose 1,6-bisphosphate <=> D-Glyceraldehyde 3-phosphate. D-Fructose 1,6-bisphosphate <=> Glycerone phosphate + D-Glyceraldehyde 3-phosphate (R01068, EC 4.1.2.13). Catalysed by fructose-bisphosphate aldolase, class II: fbaA (SeseC_02318).
* D-Glyceraldehyde 3-phosphate <=> Glycerone phosphate (R01015, EC 5.3.1.1). Catalysed by triosephosphate isomerase (TIM): tpiA (SeseC_01706).
* D-Fructose 1-phosphate <=> Glycerone phosphate + D-Glyceraldehyde (R02568, EC 4.1.2.13). Catalysed by fructose-bisphosphate aldolase, class II: fbaA.
* D-Fructose 1-phosphate => D-Fructose 1,6-bisphosphate. ATP + D-Fructose 1-phosphate <=> ADP + D-Fructose 1,6-bisphosphate (R13203, EC 2.7.1.56). Catalysed by 1-phosphofructokinase: fruK (SeseC_01453).
* D-Fructose => D-Fructose 1-phosphate. Protein N(pi)-phospho-L-histidine + D-Fructose <=> Protein histidine + D-Fructose 1-phosphate (R03232, EC 2.7.1.202). Catalysed by fructose PTS system EIIBC or EIIC component: fruA (SeseC_01452).
* D-Mannose => D-Mannose 6-phosphate. Protein N(pi)-phospho-L-histidine + D-Mannose <=> Protein histidine + D-Mannose 6-phosphate (R02630, EC 2.7.1.191). Catalysed by mannose PTS system EIIA component: SeseC_01011, SeseC_01549; mannose PTS system EIIAB component: manX (SeseC_00497); mannose PTS system EIIC component: manY (SeseC_00495), SeseC_01008, agaC (SeseC_01547); mannose PTS system EIID component: manZ (SeseC_00494), SeseC_01009, SeseC_01545.
* D-Sorbitol => Sorbitol 6-phosphate. Protein N(pi)-phospho-L-histidine + D-Sorbitol <=> Protein histidine + Sorbitol 6-phosphate (R05820, EC 2.7.1.198). Catalysed by glucitol/sorbitol PTS system EIIA component: srlB (SeseC_00243); glucitol/sorbitol PTS system EIIB component: srlE (SeseC_00242); glucitol/sorbitol PTS system EIIC component: srlA (SeseC_00241).
* Sorbitol 6-phosphate <=> D-Fructose 6-phosphate. Sorbitol 6-phosphate + NAD+ <=> D-Fructose 6-phosphate + NADH + H+ (R07133, EC 1.1.1.140). Catalysed by sorbitol-6-phosphate 2-dehydrogenase: SeseC_00237.
